One subsystem of MegaModel for ASV00044;seqs=695095;samples=947 from 1 members (ModelSEED/MicrobiomeNotebooks), a genome-scale metabolic model of Ruminococcus sp. 5_1_39BFAA: 4 reactions and 8 genes.
The model file names no subsystems; reactions are grouped by the subsystem or pathway that their identifiers have in BiGG, VMH, KEGG or MetaCyc, so a group may be only a fragment of its pathway.

reaction | equation | compartment | EC | gene rule | PMID
Alanyl Aminopeptidase (Cys-Gly) | L-cysteinylglycine + Water -> L-cysteine + Glycine | cytosol | 3.4.11.1, 3.4.11.2, 3.4.11.23, 3.4.13.-, 3.4.13.18 | 457412.4.peg.1317 or 457412.4.peg.2822 or 457412.4.peg.481 or 457412.4.peg.514 or 457412.4.peg.8 | -
3, 5-Bisphosphate Nucleotidase | Water + adenosine 3,5-bismonophosphate(4-) -> AMP + hydrogenphosphate | cytosol | 3.1.3.7, 3.1.3.97 | - | -
cysteine synthase | O-Acetyl-L-serine + Hydrogen sulfide -> Acetate + L-cysteine + proton | cytosol | 2.5.1.47 | 457412.4.2299_5.peg | -
Sulfate adenyltransferase | ATP + GTP + Water + sulfate -> 5-adenylyl sulfate(2-) + GDP + hydrogenphosphate + Diphosphate | cytosol | 2.7.7.4 | 457412.4.peg.1551 and 457412.4.peg.1552 | -

Genes: 457412.4.peg.1317, 457412.4.peg.2822, 457412.4.peg.481, 457412.4.peg.514, 457412.4.peg.8, 457412.4.2299_5.peg, 457412.4.peg.1551, 457412.4.peg.1552

Subsystem: Cysteine Metabolism